AGORA2 Enterococcus faecalis T8: Thiamine metabolism
Organism: Enterococcus faecalis T8
11 reactions and 20 genes.

reaction | equation | compartment | EC | gene rule | PMID
tRNA uracil 4-sulfurtransferase | Adenylyl-[ThiS protein] + S-sulfanylcysteine-[IscS protein] + NADPH ⇌ AMP + HS-[IscS protein] + NADP+ + Thiocarboxy-[ThiS protein] | cytosol | - | 565639.4.170_15.peg | -
thiazole phosphate synthesis | ATP + L-cysteine + 1-deoxy-D-xylulose 5-phosphate + L-tyrosine → 4-Hydroxy-benzyl alcohol + 4-Methyl-5-(2-phosphoethyl)-thiazole + L-alanine + AMP + CO2 + H2O + H+ + Diphosphate | cytosol | - | unknown genes and (WP_002388307.1 or EFYG_RS12365 or WP_002388226.1 or WP_002356959.1 or EFYG_RS10865) and unknown genes | -
thiamine-phosphate diphosphorylase | 2-Methyl-4-amino-5-hydroxymethylpyrimidine diphosphate + 4-Methyl-5-(2-phosphoethyl)-thiazole + H+ → Diphosphate + Thiamin monophosphate | cytosol | 2.5.1.3 | EFYG_RS13320 | -
thiamine-phosphate kinase | ATP + Thiamin monophosphate → ADP + Thiamine diphosphate | cytosol | 2.7.4.16 | WP_002355777.1 or EFYG_RS14225 | -
Thiamine-phosphate diphosphorylase | 2-Methyl-4-amino-5-hydroxymethylpyrimidine diphosphate + 4-Methyl-5-[2-(phosphonooxy)ethyl]-1,3-thiazole-2-carboxylate + 2 H+ ⇌ CO2 + Diphosphate + Thiamin monophosphate | cytosol | - | 565639.4.1496_5.peg | -
Thiamin Pyrophosphokinase (Ec 2.7.6.2) | ATP + Thiamin → AMP + H+ + Thiamine diphosphate | cytosol | 2.7.6.2 | EFYG_RS16785 | -
thiamine kinase | ATP + Thiamin → ADP + H+ + Thiamin monophosphate | cytosol | 2.7.1.89 | WP_002388285.1 | -
thiaminase | H2O + Thiamin → 4-Amino-5-hydroxymethyl-2-methylpyrimidine + 4-Methyl-5-(2-hydroxyethyl)-thiazole + H+ | cytosol | 3.5.99.2 | EFYG_RS13275 or (EFYG_RS05195 or WP_002355352.1 or EFYG_RS05125) | -
hydroxymethylpyrimidine kinase (ATP) | 4-Amino-5-hydroxymethyl-2-methylpyrimidine + ATP → 4-Amino-2-methyl-5-phosphomethylpyrimidine + ADP + H+ | cytosol | 2.7.1.49 | EFYG_RS13315 | -
phosphomethylpyrimidine kinase | 4-Amino-2-methyl-5-phosphomethylpyrimidine + ATP → 2-Methyl-4-amino-5-hydroxymethylpyrimidine diphosphate + ADP | cytosol | 2.7.4.7 | 565639.4.1495_18.peg | -
hydroxyethylthiazole kinase | 4-Methyl-5-(2-hydroxyethyl)-thiazole + ATP → 4-Methyl-5-(2-phosphoethyl)-thiazole + ADP + H+ | cytosol | 2.7.1.50 | WP_002384050.1 or EFYG_RS13325 | -